Alternate Carbon Metabolism in an organism or community that the file does not name
Subsystem of iEaed (maureencarey/paradigm), a genome-scale metabolic model of an organism or community that the file does not name. It holds 15 reactions and 4 genes.
The model file names no subsystems; reactions are grouped by the subsystem or pathway that their identifiers have in BiGG, VMH, KEGG or MetaCyc, so a group may be only a fragment of its pathway.

1. Acetate-CoA ligase (ADP-forming), EC 6.2.1.13
   ATP + CoA + Propionate (n-C3:0) → ADP + Phosphate + Propanoyl-CoA  (cytoplasm)

2. L-fucose isomerase, EC 5.3.1.3
   D Arabinose → D-Ribulose  (cytoplasm)

3. Glycerol-3-phosphate dehydrogenase (NADP), EC 1.1.1.94
   Glycerol 3-phosphate + NADP+ → Dihydroxyacetone phosphate + H+ + NADPH  (cytoplasm)

4. Phosphofructokinase, EC 2.7.1.144, 2.7.1.11, 2.7.1.56
   ATP + D-Tagatose 6-phosphate → ADP + H+ + D-Tagatose 1,6-biphosphate  (cytoplasm)

5. 2,5-diketo-D-gluconate reductase
   2,5-diketo-D-gluconate + H+ + NADPH → 2-Dehydro-L-gulonate + NADP+  (cytoplasm)

6. Alcohol dehydrogenase (glycerol), EC 1.1.1.21, 1.1.1.72
   D-Glyceraldehyde + H+ + NADH → Glycerol + NAD+  (cytoplasm)

7. Phosphoglucomutase, EC 5.4.2.5, 5.4.2.8, 5.4.2.2
   D-Glucose 1-phosphate → D-Glucose 6-phosphate  (cytoplasm)

8. Alpha,alpha-trehalose-phosphate synthase (UDP-forming), EC 2.4.1.15
   D-Glucose 6-phosphate + UDPglucose → H+ + Alpha,alpha'-Trehalose 6-phosphate + UDP  (cytoplasm)

9. Trehalose-phosphatase, EC 3.1.3.12
   H2O + Alpha,alpha'-Trehalose 6-phosphate → Phosphate + Trehalose  (cytoplasm)

10. Alpha,alpha-trehalase, EC 3.2.1.28
   H2O + Trehalose → 2 D-Glucose  (cytoplasm)
   Genes: EDEG_00442 or EDEG_03004

11. Phosphomannomutase, EC 5.4.2.8
   D-Mannose 1-phosphate → D-Mannose 6-phosphate  (cytoplasm)

12. Phosphopentomutase, EC 5.4.2.7, 5.4.2.2
   Alpha-D-Ribose 1-phosphate → Alpha-D-Ribose 5-phosphate  (cytoplasm)

13. Allose 6-phosphate isomerase, EC 5.3.1.6
   D-Allose 6-phosphate → Allulose 6-phosphate  (cytoplasm)
   Genes: EDEG_02851

14. Galactokinase, EC 2.7.1.6
   ATP + D-Galactose → ADP + Alpha-D-Galactose 1-phosphate + H+  (cytoplasm)
   Genes: EDEG_02871

15. Cytidine hydrolase, EC 3.2.2.8, 3.2.2.3
   Cytidine + H2O → Cytosine + D-Ribose  (cytoplasm)